Aminosugar metabolism in Vibrio fluvialis I21563
Subsystem of AGORA2 Vibrio fluvialis I21563, a genome-scale metabolic model of Vibrio fluvialis I21563, version 2.01. It holds 12 reactions and 15 genes.

1. Phosphoacetylglucosamine Mutase, EC 5.4.2.3
   N-acetyl-D-glucosamine 6-phosphate(2-) ⇌ N-Acetyl-D-glucosamine 1-phosphate  (cytosol)
   Genes: g.210315.CDS.1916

2. UDP-N-Acetylglucosamine Diphosphorylase, EC 2.7.7.23
   N-Acetyl-D-glucosamine 1-phosphate + H+ + UTP → Diphosphate + UDP-N-acetyl-alpha-D-glucosamine(2-)  (cytosol)
   Genes: g.210315.CDS.3341 or g.210315.CDS.443 or g.210315.CDS.3255

3. UDP-N-acetylglucosamine 2-epimerase, EC 5.1.3.14
   UDP-N-acetyl-alpha-D-glucosamine(2-) ⇌ UDP-N-acetyl-D-mannosamine  (cytosol)
   Genes: g.210315.CDS.2421

4. UDP-N-acetyl-D-glucosamine 2-epimerase (Hydrolysis), EC 3.2.1.183, 5.1.3.14, 5.1.3.7
   H2O + UDP-N-acetyl-alpha-D-glucosamine(2-) ⇌ N-acetyl-D-mannosamine + H+ + UDP  (cytosol)
   Genes: g.210315.CDS.2421

5. UDP-N-Acetylglucosamine 4-Epimerase, EC 5.1.3.7
   UDP-N-acetyl-alpha-D-glucosamine(2-) ⇌ UDP-N-acetyl-D-galactosamine(2-)  (cytosol)
   Genes: g.210315.CDS.1025 or g.210315.CDS.2089 or g.210315.CDS.1362

6. UDP-N-acetylglucosamine acyltransferase, EC 2.3.1.129
   (R)-3-Hydroxytetradecanoyl-[acyl-carrier protein] + UDP-N-acetyl-alpha-D-glucosamine(2-) ⇌ acyl carrier protein + UDP-3-O-(3-hydroxytetradecanoyl)-N-acetylglucosamine  (cytosol)
   Genes: g.210315.CDS.2639

7. UDP-N-acetylglucosamine 1-carboxyvinyltransferase (EC 2.5.1.7)
   Phosphoenolpyruvate + UDP-N-acetyl-alpha-D-glucosamine(2-) ⇌ phosphate + UDP-N-acetyl-3-O-(1-carboxyvinyl)-D-glucosamine  (cytosol)
   Genes: g.210315.CDS.59

8. N-Acetylglucosamine-6-Phosphate Deacetylase, EC 3.5.1.25
   N-acetyl-D-glucosamine 6-phosphate(2-) + H2O → Acetate + D-Glucosamine 6-phosphate  (cytosol)
   Genes: g.210315.CDS.2084

9. Glucosamine-6-Phosphate Deaminase, EC 3.5.99.6
   D-Glucosamine 6-phosphate + H2O → D-Fructose 6-phosphate + Ammonium  (cytosol)
   Genes: g.210315.CDS.2949

10. Glutamine-Fructose-6-Phosphate Transaminase, EC 2.6.1.16
   D-Fructose 6-phosphate + L-glutamine → D-Glucosamine 6-phosphate + L-glutamate  (cytosol)
   Genes: g.210315.CDS.292

11. Hexosaminidase, EC 3.2.1.52
   N,N-diacetylchitobiose + H2O ⇌ 2 N-acetyl-D-glucosamine  (cytosol)
   Genes: g.210315.CDS.2017

12. CDPglucose 4,6-hydro-lyase, EC 4.2.1.45
   CDPglucose → CDP-4-dehydro-6-deoxy-D-glucose + H2O  (cytosol)
   Genes: g.210315.CDS.2156